# Shigellosis - Pectobacterium parmentieri WPP163
KEGG pathway pwa05131
Organism: Pectobacterium parmentieri WPP163 (Prokaryotes > Bacteria > Enterobacteria > Pectobacterium)
Projected from a reference pathway through KEGG orthologs, so not all of it need apply to this organism.
Class: Human Diseases > Infectious disease: bacterial

[Genes]
- Pecwa_1896: flagellin domain protein [K02406]
